# Cardiolipin Biosynthesis CL(18:4(6Z,9Z,12Z,15Z)/20:5(5Z,8Z,11Z,14Z,17Z)/20:4(5Z,8Z,11Z,14Z)/16:0) (SMP0220371)

Organism: Homo sapiens
Category: Metabolite Pathway / Metabolic

## Description
Cardiolipin (CL) is an important component of the inner mitochondrial membrane where it constitutes about 20% of the total lipid composition. It is essential for the optimal function of numerous enzymes that are involved in mitochondrial energy metabolism (Wikipedia). Cardiolipin biosynthesis occurs mainly in the mitochondria, but there also exists an alternative synthesis route for CDP-diacylglycerol that takes place in the endoplasmic reticulum. This second route may supplement this pathway. All membrane-localized enzymes are coloured dark green in the image. First, dihydroxyacetone phosphate (or glycerone phosphate) from glycolysis is used by the cytosolic enzyme glycerol-3-phosphate dehydrogenase [NAD(+)] to synthesize sn-glycerol 3-phosphate. Second, the mitochondrial outer membrane enzyme glycerol-3-phosphate acyltransferase esterifies an acyl-group to the sn-1 position of sn-glycerol 3-phosphate to form 1-acyl-sn-glycerol 3-phosphate (lysophosphatidic acid or LPA). Third, the enzyme 1-acyl-sn-glycerol-3-phosphate acyltransferase converts LPA into phosphatidic acid (PA or 1,2-diacyl-sn-glycerol 3-phosphate) by esterifying an acyl-group to the sn-2 position of the glycerol backbone. PA is then transferred to the inner mitochondrial membrane to continue cardiolipin synthesis. Fourth, magnesium-dependent phosphatidate cytidylyltransferase catalyzes the conversion of PA into CDP-diacylglycerol. Fifth, CDP-diacylglycerol--glycerol-3-phosphate 3-phosphatidyltransferase synthesizes phosphatidylglycerophosphate (PGP). Sixth, phosphatidylglycerophosphatase and protein-tyrosine phosphatase dephosphorylates PGP to form phosphatidylglycerol (PG). Last, cardiolipin synthase catalyzes the synthesis of cardiolipin by transferring a phosphatidyl group from a second CDP-diacylglycerol to PG. It requires a divalent metal cation cofactor.

## Proteins
Glycerol-3-phosphate dehydrogenase [NAD(+)], cytoplasmic (GPD1, P21695); 1-Acyl-sn-glycerol-3-phosphate acyltransferase epsilon (AGPAT5, Q9NUQ2); Phosphatidate cytidylyltransferase 2 (CDS2, O95674); CDP-diacylglycerol--glycerol-3-phosphate 3-phosphatidyltransferase, mitochondrial (PGS1, Q32NB8); Phosphatidylglycerophosphatase and protein-tyrosine phosphatase 1 (PTPMT1, Q8WUK0); Cardiolipin synthase (CRLS1, Q9UJA2); Glycerol-3-phosphate acyltransferase

## Genes in the diagram
GPAM

## Metabolites
CDP-DG(20:4(5Z,8Z,11Z,14Z)/16:0); Coenzyme A; Cytidine monophosphate; Cytidine triphosphate; Dihydroxyacetone phosphate; Eicosapentaenoyl-CoA; Glycerol 3-phosphate; Hydrogen Ion; LysoPA(18:4(6Z,9Z,12Z,15Z)/0:0); NAD; NADH; PA(18:4(6Z,9Z,12Z,15Z)/20:5(5Z,8Z,11Z,14Z,17Z)); PG(16:0/16:0); Phosphate; Pyrophosphate; Stearidonoyl-CoA; Water

## Reactions among these elements
1. Dihydroxyacetone phosphate + NADH => Glycerol 3-phosphate + NAD; catalyst: Glycerol-3-phosphate dehydrogenase [NAD(+)], cytoplasmic (GPD1)
2. Stearidonoyl-CoA + Glycerol 3-phosphate => Coenzyme A + LysoPA(18:4(6Z,9Z,12Z,15Z)/0:0); catalyst: Glycerol-3-phosphate acyltransferase (GPAM)
3. LysoPA(18:4(6Z,9Z,12Z,15Z)/0:0) + Eicosapentaenoyl-CoA => Coenzyme A + PA(18:4(6Z,9Z,12Z,15Z)/20:5(5Z,8Z,11Z,14Z,17Z)); catalyst: 1-Acyl-sn-glycerol-3-phosphate acyltransferase epsilon

## References
PMID 16678169, PMID 21173190, PMID 22409430, PMID 18238778, PMID 16460752, PMID 24549054, PMID 7772607, PMID 14702039, PMID 17974005